BC07_57 (blhansen/GEM_method_review): Nucleotide Salvage Pathway
Organism: an organism or community that the file does not name
15 reactions and 41 genes.
The model file names no subsystems; reactions are grouped by the subsystem or pathway that their identifiers have in BiGG, VMH, KEGG or MetaCyc, so a group may be only a fragment of its pathway.

- ATP(4-) => 3',5'-cyclic AMP(1-) + diphosphate(3-) in the cytoplasm. adenylate cyclase (EC 4.6.1.1), encoded by HGNC:21285 or HGNC:232 or HGNC:233 or HGNC:234 or HGNC:235 or HGNC:236 or HGNC:237 or HGNC:238 or HGNC:239 or HGNC:240.
- 3',5'-cyclic AMP(1-) + water => AMP(2-) + proton in the cytoplasm. 3,5-cyclic-nucleotide phosphodiesterase (EC 3.1.4.17, 3.1.4.53), encoded by HGNC:8772 or HGNC:8773 or HGNC:8774 or HGNC:8775 or HGNC:8776 or HGNC:8777 or HGNC:8778 or HGNC:8779 or HGNC:8780 or HGNC:8781 or HGNC:8782 or HGNC:8783 or HGNC:8791 or HGNC:8792 or HGNC:8793 or HGNC:8794.
- AMP(2-) + GTP(4-) <=> ADP(3-) + GDP(3-) in the cytoplasm. adentylate kinase (GTP) (EC 2.7.4.10, 2.7.4.4), encoded by HGNC:365.
- ATP(4-) + GDP(3-) <=> ADP(3-) + GTP(4-) in the cytoplasm. nucleoside-diphosphate kinase (ATP:GDP) (EC 2.7.4.6), encoded by HGNC:20461 or HGNC:20567 or (HGNC:7849 and HGNC:7850) or HGNC:7851.
- ATP(4-) + UDP(3-) <=> ADP(3-) + UTP(4-) in the cytoplasm. nucleoside-diphosphate kinase (ATP:UDP) (EC 2.7.4.6), encoded by HGNC:20461 or HGNC:20567 or (HGNC:7849 and HGNC:7850) or HGNC:7851.
- ATP(4-) + dTDP(3-) <=> ADP(3-) + dTTP(4-) in the cytoplasm. nucleoside-diphosphate kinase (ATP:dTDP) (EC 2.7.4.6), encoded by HGNC:20461 or HGNC:20567 or (HGNC:7849 and HGNC:7850) or HGNC:7851.
- ATP(4-) + dGDP(2-) <=> ADP(3-) + dGTP in the cytoplasm. Nucleoside-diphosphate kinase (ATP:dGDP) (EC 2.7.4.6), encoded by HGNC:20461 or HGNC:20567 or (HGNC:7849 and HGNC:7850) or HGNC:7851.
- ATP(4-) + dUDP(3-) <=> ADP(3-) + dUTP in the cytoplasm. Nucleoside-diphosphate kinase (ATP:dUDP) (EC 2.7.4.6), encoded by HGNC:20461 or HGNC:20567 or (HGNC:7849 and HGNC:7850) or HGNC:7851.
- ATP(4-) + dADP(3-) <=> ADP(3-) + dATP(4-) in the cytoplasm. Nucleoside-diphosphate kinase (ATP:dADP) (EC 2.7.4.6), encoded by HGNC:20461 or HGNC:20567 or (HGNC:7849 and HGNC:7850) or HGNC:7851.
- ADP(3-) + thioredoxin => dADP(3-) + water + thioredoxin disulfide in the cytoplasm. ribonucleoside-diphosphate reductase (ADP) (EC 1.17.4.1), encoded by (HGNC:10451 and HGNC:10452) or HGNC:17296.
- ADP-D-ribose(2-) + water => AMP(2-) + 2 proton + alpha-D-ribofuranose 5-phosphate in the cytoplasm. ADPribose diphosphatase (EC 3.6.1.13), encoded by HGNC:8052.
- cytidine + water + proton => ammonium + uridine in the cytoplasm. cytidine deaminase (EC 3.5.4.5), encoded by HGNC:1712 or HGNC:13203.
- hydrogenphosphate + uridine <=> alpha-D-ribose 1-phosphate(2-) + uracil in the cytoplasm. pyrimidine-nucleoside phosphorylase (uracil) (EC 2.4.2.2, 2.4.2.3), encoded by HGNC:12576 or HGNC:23061.
- 2'-deoxyuridine + hydrogenphosphate <=> 2-deoxy-D-ribofuranose 1-phosphate(2-) + uracil in the cytoplasm. deoxyuridine phosphorylase (EC 2.4.2.1, 2.4.2.2, 2.4.2.3), encoded by HGNC:23061 or HGNC:7892.
- thioredoxin + UDP(3-) => dUDP(3-) + water + thioredoxin disulfide in the cytoplasm. ribonucleoside-diphosphate reductase (UDP) (EC 1.17.4.1), encoded by (HGNC:10451 and HGNC:10452) or HGNC:17296.